AGORA 1.03 Klebsiella sp. 1_1_55: Folate metabolism
Organism: Klebsiella sp. 1_1_55
27 reactions and 17 genes.

1. 4-amino-4-deoxychorismate synthase, EC 2.6.1.85
   chorismate + L-glutamine => 4-amino-4-deoxychorismate + L-glutamate(1-)  (cytosol)
   Genes: 469608.3.peg.346 or 469608.3.peg.3857 or 469608.3.peg.4764

2. 4-aminobenzoate synthase, EC 4.1.3.38
   4-amino-4-deoxychorismate => 4-Aminobenzoate + proton + pyruvate  (cytosol)
   Genes: 469608.3.peg.2239

3. dihydropteroate synthase
   2-Amino-4-hydroxy-6-hydroxymethyl-7,8-dihydropteridine + 4-Aminobenzoate => Dihydropteroate + Water  (cytosol)
   Genes: 469608.3.peg.2849

4. dihydrofolate synthase, EC 6.3.2.12, 6.3.2.17
   ATP + Dihydropteroate + L-glutamate(1-) => ADP + 7,8-Dihydrofolate + proton + hydrogenphosphate  (cytosol)
   Genes: 469608.3.peg.951

5. dihydrofolate reductase
   7,8-Dihydrofolate + Nicotinamide adenine dinucleotide phosphate <=> Folate + Nicotinamide adenine dinucleotide phosphate - reduced  (cytosol)
   Genes: 469608.3.peg.1380 or 469608.3.peg.4428

6. Dihydrofolate Reductase, EC 1.5.1.3
   7,8-Dihydrofolate + proton + Nicotinamide adenine dinucleotide phosphate - reduced <=> Nicotinamide adenine dinucleotide phosphate + 5,6,7,8-Tetrahydrofolate  (cytosol)
   Genes: 469608.3.peg.1380 or 469608.3.peg.4428

7. Folylpolyglutamate Synthetase
   ATP + 4 L-glutamate(1-) + 5,6,7,8-Tetrahydrofolate => pentaglutamyl folate (THF) + ADP + 3 Water + proton + hydrogenphosphate  (cytosol)
   Genes: 469608.3.peg.951

8. TetrahydrofolateL-glutamate gamma-ligase (ADP-forming), EC 6.3.2.17
   ATP + L-glutamate(1-) + 5,6,7,8-Tetrahydrofolate => ADP + proton + hydrogenphosphate + Tetrahydrofolyl-[Glu](2)  (cytosol)
   Genes: 469608.3.peg.951

9. dihydropteroate synthase, EC 2.5.1.15
   4-Aminobenzoate + 6-hydroxymethyl-dihydropterin pyrophosphate => Dihydropteroate + Diphosphate  (cytosol)
   Genes: 469608.3.peg.2849

10. dihydropteroate synthase, EC 2.5.1.15
   2-Amino-4-hydroxy-6-hydroxymethyl-7,8-dihydropteridine diphosphate + 4-Aminobenzoate => Dihydropteroate + Diphosphate  (cytosol)
   Genes: 469608.3.peg.2849

11. Folylpolyglutamate Synthetase (10Fthf)
   10-Formyltetrahydrofolate + ATP + 4 L-glutamate(1-) => 10-formyltetrahydrofolate-[Glu](5) + ADP + 3 Water + proton + hydrogenphosphate  (cytosol)
   Genes: 469608.3.peg.951

12. alkaline phosphatase (Dihydroneopterin), EC 3.1.3.1
   7,8-dihydroneopterin 3-triphosphate(4-) + 3 Water => Dihydroneopterin + 2 proton + 3 hydrogenphosphate  (cytosol)
   Genes: 469608.3.peg.2375

13. dihydroneopterin aldolase
   Dihydroneopterin => 2-Amino-4-hydroxy-6-hydroxymethyl-7,8-dihydropteridine + glycolaldehyde  (cytosol)
   Genes: 469608.3.peg.3374

14. 2-amino-4-hydroxy-6-hydroxymethyldihydropteridine diphosphokinase
   2-Amino-4-hydroxy-6-hydroxymethyl-7,8-dihydropteridine + ATP => 2-Amino-4-hydroxy-6-hydroxymethyl-7,8-dihydropteridine diphosphate + AMP + proton  (cytosol)
   Genes: 469608.3.peg.4328

15. dihydroneopterin aldolase
   Dihydroneopterin => 6-hydroxymethyl dihydropterin + glycolaldehyde  (cytosol)
   Genes: 469608.3.peg.3374

16. 6-hydroxymethyl-dihydropterin pyrophosphokinase, EC 2.7.6.3
   6-hydroxymethyl dihydropterin + ATP => 6-hydroxymethyl-dihydropterin pyrophosphate + AMP + proton  (cytosol)
   Genes: 469608.3.peg.4328

17. Dihydroneopterin triphosphate pyrophosphatase, EC 3.6.1.67
   7,8-dihydroneopterin 3-triphosphate(4-) + Water => Dihydroneopterin monophosphate + proton + Diphosphate  (cytosol)
   Genes: 469608.3.peg.289

18. 5-Formethyltetrahydrofolate Cyclo-Ligase, EC 6.3.3.2
   5-formyltetrahydrofolate(2-) + ATP => ADP + 5,10-Methenyltetrahydrofolate + hydrogenphosphate  (cytosol)
   Genes: 469608.3.peg.3275

19. Methenyltetrahydrofolate Cyclohydrolase, EC 1.5.1.15, 3.5.4.9
   Water + 5,10-Methenyltetrahydrofolate <=> 10-Formyltetrahydrofolate + proton  (cytosol)
   Genes: 469608.3.peg.2535

20. formyltetrahydrofolate deformylase, EC 3.5.1.10
   10-Formyltetrahydrofolate + Water => Formate + proton + 5,6,7,8-Tetrahydrofolate  (cytosol)
   Genes: 469608.3.peg.476

21. Methylenetetrahydrofolate Dehydrogenase (NADP), EC 1.5.1.5
   5,10-Methylenetetrahydrofolate + Nicotinamide adenine dinucleotide phosphate <=> 5,10-Methenyltetrahydrofolate + Nicotinamide adenine dinucleotide phosphate - reduced  (cytosol)
   Genes: 469608.3.peg.2535

22. methylenetetrahydrofolate reductase NADPH2
   5-Methyltetrahydrofolate + Nicotinamide adenine dinucleotide phosphate <=> 2 proton + 5,10-Methylenetetrahydrofolate + Nicotinamide adenine dinucleotide phosphate - reduced  (cytosol)
   Genes: 469608.3.peg.4873

23. 5-Methyltetrahydrofolate:NAD+ Oxidoreductase / Ec:1.5.1.20
   5-Methyltetrahydrofolate + Nicotinamide adenine dinucleotide <=> 2 proton + 5,10-Methylenetetrahydrofolate + Nicotinamide adenine dinucleotide - reduced  (cytosol)
   Genes: 469608.3.peg.4873

24. GTP 7, 8-8, 9-Dihydrolase, EC 3.5.4.16
   GTP + Water => Formamidopyrimidine nucleoside triphosphate  (cytosol)
   Genes: 469608.3.peg.1595

25. Formamidopyrimidine Nucleoside Triphosphate 7, 8-8, 9-Dihydrolase, EC 3.5.4.16
   Formamidopyrimidine nucleoside triphosphate + Water => 2,5-Diaminopyrimidine nucleoside triphosphate + Formate + proton  (cytosol)
   Genes: 469608.3.peg.1595

26. GTP 7, 8-8, 9-Dihydrolase, EC 3.5.4.16
   2,5-Diaminopyrimidine nucleoside triphosphate => 2,5-Diamino-6-(5-triphosphoryl-3,4-trihydroxy-2-oxopentyl)- amino-4-oxopyrimidine  (cytosol)
   Genes: 469608.3.peg.1595

27. 2-Amino-4-Hydroxy-6- (Erythro-1, 2, 3-Trihydroxypropyl) Dihydropteridine Triphosphate 7, 8-8, 9-Dihydrolase, EC 3.5.4.16
   7,8-dihydroneopterin 3-triphosphate(4-) + Water => 2,5-Diamino-6-(5-triphosphoryl-3,4-trihydroxy-2-oxopentyl)- amino-4-oxopyrimidine  (cytosol)
   Genes: 469608.3.peg.1595

Genes: 469608.3.peg.2239, 469608.3.peg.346, 469608.3.peg.3857, 469608.3.peg.4764, 469608.3.peg.2375, 469608.3.peg.1380, 469608.3.peg.4428, 469608.3.peg.951, 469608.3.peg.3374, 469608.3.peg.2849, 469608.3.peg.289, 469608.3.peg.3275, 469608.3.peg.476, 469608.3.peg.4328, 469608.3.peg.4873, 469608.3.peg.2535, 469608.3.peg.1595